# 2-Acyl-sn-glycero-3-phosphoethanolamine (N-C14:0) metabolism (SMP0692365)

Organism: Porphyromonas uenonis 60-3
Category: Metabolite Pathway / Metabolic
Propagated by homology from SMP0653515

## Description
The metabolism of 1-Acyl-sn-glycero-3-phosphoethanolamine compounds represents a tightly coordinated sequence of biosynthetic and degradative processes that connect lipid metabolism with central carbon pathways such as glycolysis. The pathway typically begins with the formation of glycerol 3-phosphate, generated through the NADPH-dependent reduction of dihydroxyacetone phosphate (DHAP) by glycerol-3-phosphate dehydrogenase, linking the lipid pathway to glycolytic intermediates. This glycerol 3-phosphate then serves as a foundational scaffold for phospholipid biosynthesis. In the first acylation step, glycerol-3-phosphate acyltransferase transfers an acyl group from a corresponding acyl-CoA (such as lauroyl-, myristoyl-, or palmitoyl-CoA) to the sn-1 position, producing a lysophosphatidic acid (LysoPA) species. A second acyl chain, typically unsaturated, is added at the sn-2 position by 1-acylglycerol-3-phosphate O-acyltransferase, forming a fully acylated phosphatidic acid (PA). This PA is then activated by CDP-diglyceride synthetase using cytidine triphosphate (CTP) to yield CDP-diacylglycerol (CDP-DG), a key intermediate in the biosynthesis of phospholipids. Through the action of phosphatidylserine synthase, L-serine is incorporated to form phosphatidylserine (PS), which is subsequently decarboxylated by phosphatidylserine decarboxylase to produce phosphatidylethanolamine (PE). This PE can then undergo N-acylation of its ethanolamine headgroup, catalyzed by phospholipase A1, which transfers an additional acyl group (often saturated) from an acyl-CoA to form 1-Acyl-sn-glycero-3-phosphoethanolamine (N-acyl-PE). At this point, the N-acyl-PE molecule may function as a membrane-associated signaling or structural lipid. However, it can also be routed back into central metabolism. Glycerophosphoryl diester phosphodiesterase hydrolyzes the compound to yield 1-acyl-sn-glycerol 3-phosphate, ethanolamine, and a proton. The liberated ethanolamine is further catabolized by ethanolamine ammonia-lyase, which converts it into acetaldehyde and ammonia. Acetaldehyde is then oxidized by acetaldehyde dehydrogenase in the presence of NAD⁺ and Coenzyme A to form acetyl-CoA, a core metabolic intermediate that feeds directly into the TCA cycle or glycolysis via the acetyl-CoA.